No description (dengxiao01/model_contorl): genome-scale metabolic model of Methanocaldococcus jannaschii DSM 2661
File rhea_METJA.COBRA-sbml3.xml in the GitHub repository dengxiao01/model_contorl.
Description: No description
Organism: Methanocaldococcus jannaschii (strain ATCC 43067 / DSM 2661 / JAL-1 / JCM 10045 / NBRC 100440) (Methanococcus jannaschii) (Strain: ATCC 43067 / DSM 2661 / JAL-1 / JCM 10045 / NBRC 100440)
Lineage: Archaea, Euryarchaeota, Methanomada group, Methanococci, Methanococcales, Methanocaldococcaceae, Methanocaldococcus

The model has 405 reactions, 582 metabolites and 426 genes. Metabolites by compartment: generic compartment 1 582.
The model file names no subsystems; reactions are grouped by the subsystem or pathway that their identifiers have in BiGG, VMH, KEGG or MetaCyc, so a group may be only a fragment of its pathway.

Subsystems (reactions, genes):
- Reactions with no subsystem: 134, 171
- Cofactor and Prosthetic Group Biosynthesis: 24, 20
- Nucleotide Salvage Pathway: 18, 14
- Methane metabolism: 16, 21
- Purine and Pyrimidine Biosynthesis: 16, 18
- Glycolysis / Gluconeogenesis: 11, 10
- Porphyrin and chlorophyll metabolism: 11, 11
- Arginine and proline metabolism: 10, 12
- Histidine metabolism: 9, 10
- Tyrosine, Tryptophan, and Phenylalanine Metabolism: 9, 12
- Threonine and Lysine Metabolism: 7, 7
- Riboflavin metabolism: 7, 6
- Cell Envelope Biosynthesis: 6, 5
- Alternate Carbon Metabolism: 5, 6
- Phenylalanine, tyrosine and tryptophan biosynthesis: 5, 5
- methanofuran biosynthesis: 5, 5
- Purine metabolism: 5, 5
- Valine, leucine and isoleucine biosynthesis: 4, 4
- Lysine biosynthesis: 4, 5
- nucleoside and nucleotide degradation (archaea): 4, 2
- Valine, leucine, and isoleucine metabolism: 4, 5
- Pentose phosphate pathway: 3, 3
- Glycerophospholipid metabolism: 3, 3
- Pantothenate and CoA biosynthesis: 3, 3
- Amino acid metabolism: Lysine biosynthesis: 3, 3
- 6-hydroxymethyl-dihydropterin diphosphate biosynthesis II (Methanocaldococcus): 3, 2
- factor 430 biosynthesis: 3, 3
- Lipid & Cell Wall Metabolism: 2, 2
- Amino acid metabolism: Proline and Arginine metabolism: 2, 2
- S-methyl-5'-thioadenosine degradation III: 2, 2
- NADPH repair (prokaryotes): 2, 1
- Sterol Biosynthesis: 2, 2
- Calvin-Benson-Bassham cycle: 2, 3
- Glycine, serine and threonine metabolism: 2, 3
- Folate biosynthesis: 2, 2
- factor 420 biosynthesis: 2, 2
- Valine, leucine and isoleucine degradation;Valine, leucine and isoleucine biosynthesis: 2, 1
- Glutamate metabolism;Nitrogen metabolism: 1, 1
- Glutamate metabolism: 1, 3
- Nitrogen metabolism: 1, 1
- Glycine, serine and threonine metabolism;Lysine biosynthesis: 1, 1
- Amino acid metabolism: Homoserine biosynthesis: 1, 1
- Biosynthesis of steroids: 1, 1
- TCA cycle: 1, 2
- Glycine and Serine Metabolism: 1, 1
- Glycolysis/Gluconeogenesis/Entner-Doudoroff pathway: 1, 2
- Amino acids and related molecules: 1, 1
- Coenzyme M Biosynthesis: 1, 2
- Tyrosine metabolism: 1, 1
- Butanoate metabolism: 1, 2
- Central Metabolism: 1, 1
- Methanogenesis: 1, 1
- Cofactor biosynthesis: Thiamine (B1): 1, 1
- Pyrimidine metabolism: 1, 1
- Terpenoid backbone biosynthesis: 1, 1
- NADH repair (prokaryotes): 1, 1
- NADH repair: 1, 1
- N6-L-threonylcarbamoyladenosine37-modified tRNA biosynthesis: 1, 1
- Thiamine metabolism: 1, 1
- tetrahydromethanopterin biosynthesis: 1, 1
- thiamine diphosphate biosynthesis I (E. coli): 1, 1
- guanylyl molybdenum cofactor biosynthesis: 1, 1
- 3-dehydroquinate biosynthesis II (archaea): 1, 1
- archaetidylserine and archaetidylethanolamine biosynthesis: 1, 1
- molybdenum cofactor biosynthesis: 1, 1
- Folate Metabolism: 1, 1
- Oxidative Phosphorylation: 1, 1
- Selenoamino acid metabolism: 1, 1
- superpathway of adenosylcobalamin salvage from cobinamide I: 1, 1
- pyridoxal 5'-phosphate biosynthesis II: 1, 2
- Pentose and glucuronate interconversions: 1, 1
- Nucleotide sugar metabolism: 1, 1
- Biotin metabolism: 1, 1
- Alanine and Aspartate Metabolism: 1, 1
- Biomass and maintenance functions: 1, 9
- thiazole component of thiamine diphosphate biosynthesis IV: 1, 1
- Methionine Metabolism: 1, 1
- Purine metabolism (De novo): 1, 1
- TCA cycle;CO2 fixation: 1, 2
- Purine catabolism: 1, 1
- Vitamins & Cofactor Biosynthesis: 1, 1
- Methionine metabolism;Urea cycle and metabolism of amino groups: 1, 1
- Cofactor and Prosthetic Group Biosynthesis, Pantothenate and CoA Biosynthesis: 1, 1
- Glyoxylate and dicarboxylate metabolism: 1, 1
- Carbon fixation in photosynthetic organisms: 1, 1
- Alanine and aspartate metabolism;Glycine, serine and threonine metabolism: 1, 1
- Valine, leucine and isoleucine degradation: 1, 1
- Nicotinate and nicotinamide metabolism: 1, 1
- Cysteine Metabolism: 1, 1
- Nucleotide Metabolism: 1, 1